De Novo Triacylglycerol Biosynthesis TG(16:1(9Z)/18:0/18:2(9Z,12Z)) (SMP0074250, PW075266)

Organism: Bos taurus
Category: Metabolic

Summary:
A triglyceride (TG, triacylglycerol, TAG, or triacylglyceride) is an ester derived from glycerol and three fatty acids. Triglycerides are the main constituents of body fat in humans and other animals, as well as vegetable fat. They are also present in the blood to enable the bidirectional transference of adipose fat and blood glucose from the liver, and are a major component of human skin oils (Wikipedia). De novo biosynthesis of triglycerides is also known as the phosphatidic acid pathway, and it is mainly associated with the liver and adipose tissue. All membrane-localized enzymes are coloured dark green in the image. First, dihydroxyacetone phosphate (or glycerone phosphate) from glycolysis is used by the cytosolic enzyme glycerol-3-phosphate dehydrogenase [NAD(+)] to synthesize sn-glycerol 3-phosphate. Second, the mitochondrial outer membrane enzyme glycerol-3-phosphate acyltransferase esterifies an acyl-group to the sn-1 position of sn-glycerol 3-phosphate to form 1-acyl-sn-glycerol 3-phosphate (lysophosphatidic acid or LPA). The next three steps are localized to the endoplasmic reticulum membrane. The enzyme 1-acyl-sn-glycerol-3-phosphate acyltransferase converts LPA into phosphatidic acid (1,2-diacyl-sn-glycerol 3-phosphate) by esterifying an acyl-group to the sn-2 position of the glycerol backbone. Next, magnesium-dependent phosphatidate phosphatase catalyzes the conversion of phosphatidic acid into diacylglycerol. Last, the enzyme diacylglycerol O-acyltransferase synthesizes triacylglycerol from diacylglycerol and a fatty acyl-CoA.

Steps:
1. NADH + Dihydroxyacetone phosphate + Hydrogen Ion => NAD + Glycerol 3-phosphate; catalyst: Glycerol-3-phosphate dehydrogenase [NAD(+)], cytoplasmic (GPD1)
2. Palmitoleyl-CoA + Glycerol 3-phosphate => Coenzyme A + LPA(16:1(9Z)/0:0); catalyst: Dihydroxyacetone phosphate acyltransferase (GNPAT)
3. Transport: LPA(16:1(9Z)/0:0) [Mitochondrial Outer Membrane] => LPA(16:1(9Z)/0:0) [Endoplasmic Reticulum Membrane]
4. Stearoyl-CoA + LPA(16:1(9Z)/0:0) => Coenzyme A + PA(16:1(9Z)/18:0); catalyst: 1-acyl-sn-glycerol-3-phosphate acyltransferase alpha (AGPAT1)
5. PA(16:1(9Z)/18:0) + Water => Phosphate + DG(16:1(9Z)/18:0/0:0); catalyst: Lipin 1 (LPIN1)
6. Linoleoyl-CoA + DG(16:1(9Z)/18:0/0:0) => Coenzyme A + TG(16:1(9Z)/18:0/18:2(9Z,12Z))[iso6]; catalyst: Diacylglycerol O-acyltransferase 1 (DGAT1)

Linked pathways:
Glycolysis via Dihydroxyacetone phosphate

Proteins:
Glycerol-3-phosphate dehydrogenase [NAD(+)], cytoplasmic (GPD1, Q5EA88); Dihydroxyacetone phosphate acyltransferase (GNPAT, A4IF87); Lipin 1 (LPIN1, E1BPE8); Diacylglycerol O-acyltransferase 1 (DGAT1, Q8MK44); 1-acyl-sn-glycerol-3-phosphate acyltransferase alpha (AGPAT1, Q95JH2)

Metabolites:
Coenzyme A; DG(16:1(9Z)/18:0/0:0); Dihydroxyacetone phosphate; Glycerol 3-phosphate; Hydrogen Ion; LPA(16:1(9Z)/0:0); Linoleoyl-CoA; NAD; NADH; PA(16:1(9Z)/18:0); Palmitoleyl-CoA; Phosphate; Stearoyl-CoA; TG(16:1(9Z)/18:0/18:2(9Z,12Z))[iso6]; Water